One subsystem of iCre1355_mixo (FarukEfe/McMasterU-iGEM-2025-Modelling), a genome-scale metabolic model of Chlamydomonas reinhardtii: 74 reactions and 41 genes.

1. glycerol-3-phosphate dehydrogenase (NAD), EC 1.1.1.8, 1.1.1.94
   Dihydroxyacetone phosphate + NADH + H+ ⇌ Glycerol 3-phosphate + NAD+  (chloroplast)
   Genes: Cre01.g053000.t1.2 or Cre01.g053150.t1.2 or Cre01.g053150.t2.1 or Cre10.g421700.t1.2 or Cre09.g387763.t1.1

2. glycerol-3-phosphate dehydrogenase [NAD(P)], EC 1.1.1.94
   Dihydroxyacetone phosphate + NADPH + H+ ⇌ Glycerol 3-phosphate + NADP+  (chloroplast)
   Genes: Cre09.g387763.t1.1 or Cre12.g511150.t1.2

3. phosphatidylglycerolphosphate synthase (18:1(11Z)/16:0), chloroplast
   CDP-1-(9Z)-octadecenoyl,2-hexadecanoyl-sn-glycerol + Glycerol 3-phosphate → CMP + Phosphatidylglycerophosphate (1-(11Z)-octadecenoyl,2-hexadecanoyl, 18:1(11Z)/16:0)  (chloroplast)
   Genes: Cre02.g095106.t1.1 or Cre13.g604700.t1.1 or Cre03.g162601.t1.1

4. phosphatidylglycerol phosphate phosphatase (18:1(11Z)/16:0), chloroplast
   Phosphatidylglycerophosphate (1-(11Z)-octadecenoyl,2-hexadecanoyl, 18:1(11Z)/16:0) + H2O → Phosphatidylglycerol (1-(11Z)-octadecenoyl,2-hexadecanoyl, 18:1(11Z)/16:0) + Phosphate + 2 H+  (chloroplast)

5. phosphatidylglycerol palmitate-delta3t-desaturase (18:1(11Z)/16:1(3E))
   Phosphatidylglycerol (1-(11Z)-octadecenoyl,2-hexadecanoyl, 18:1(11Z)/16:0) + Oxidized ferredoxin + O2 + 4 NADPH → Phosphatidylglycerol (1-(11Z)-octadecenoyl,2-(3E)-hexadecenoyl, 18:1(11Z)/16:1(3E)) + Reduced ferredoxin + 2 H2O + 4 NADP+  (chloroplast)
   Genes: Cre16.g658400.t1.2 or Cre17.g700950.t1.2 or Cre03.g183850.t1.2 or Cre06.g306350.t1.2 or Cre07.g334800.t1.2 or Cre07.g334800.t2.1

6. phosphatidylglycerolphosphate synthase (18:1(9Z)/16:0), chloroplast
   CDP-1-(11Z)-octadecenoyl,2-hexadecanoyl-sn-glycerol + Glycerol 3-phosphate → CMP + Phosphatidylglycerophosphate (1-(9Z)-octadecenoyl,2-hexadecanoyl, 18:1(9Z)/16:0)  (chloroplast)
   Genes: Cre02.g095106.t1.1 or Cre13.g604700.t1.1 or Cre03.g162601.t1.1

7. phosphatidylglycerol phosphate phosphatase (18:1(9Z)/16:0), chloroplast
   Phosphatidylglycerophosphate (1-(9Z)-octadecenoyl,2-hexadecanoyl, 18:1(9Z)/16:0) + H2O → Phosphatidylglycerol (1-(9Z)-octadecenoyl,2-hexadecanoyl, 18:1(9Z)/16:0) + Phosphate + 2 H+  (chloroplast)

8. phosphatidylglycerol palmitate-delta3t-desaturase (18:1(9Z)/16:1(3E))
   Phosphatidylglycerol (1-(9Z)-octadecenoyl,2-hexadecanoyl, 18:1(9Z)/16:0) + Oxidized ferredoxin + O2 + 4 NADPH → Phosphatidylglycerol (1-(9Z)-octadecenoyl,2-(3E)-hexadecenoyl, 18:1(9Z)/16:1(3E)) + Reduced ferredoxin + 2 H2O + 4 NADP+  (chloroplast)
   Genes: Cre16.g658400.t1.2 or Cre17.g700950.t1.2 or Cre03.g183850.t1.2 or Cre06.g306350.t1.2 or Cre07.g334800.t1.2 or Cre07.g334800.t2.1

9. omega-6 desaturase (18:2(9Z,12Z)/16:0) (PG)
   Phosphatidylglycerol (1-(9Z)-octadecenoyl,2-hexadecanoyl, 18:1(9Z)/16:0) + Oxidized ferredoxin + O2 + 4 NADPH → Phosphatidylglycerol (1-(9Z,12Z)-octadecadienoyl,2-hexadecanoyl, 18:2(9Z,12Z)/16:0) + Reduced ferredoxin + 2 H2O + 4 NADP+  (chloroplast)
   Genes: Cre13.g590500.t1.1 and (Cre16.g658400.t1.2 or Cre17.g700950.t1.2 or Cre03.g183850.t1.2 or Cre06.g306350.t1.2 or Cre07.g334800.t1.2 or Cre07.g334800.t2.1)

10. phosphatidylglycerol palmitate-delta3t-desaturase (18:2(9Z,12Z)/16:1(3E))
   Phosphatidylglycerol (1-(9Z,12Z)-octadecadienoyl,2-hexadecanoyl, 18:2(9Z,12Z)/16:0) + Oxidized ferredoxin + O2 + 4 NADPH → Phosphatidylglycerol (1-(9Z,12Z)-octadecadienoyl,2-(3E)-hexadecenoyl, 18:2(9Z,12Z)/16:1(3E)) + Reduced ferredoxin + 2 H2O + 4 NADP+  (chloroplast)
   Genes: Cre16.g658400.t1.2 or Cre17.g700950.t1.2 or Cre03.g183850.t1.2 or Cre06.g306350.t1.2 or Cre07.g334800.t1.2 or Cre07.g334800.t2.1

11. omega-3 desaturase (18:3(9Z,12Z,15Z)/16:0) (PG)
   Phosphatidylglycerol (1-(9Z,12Z)-octadecadienoyl,2-hexadecanoyl, 18:2(9Z,12Z)/16:0) + Oxidized ferredoxin + O2 + 4 NADPH → Phosphatidylglycerol (1-(9Z,12Z,15Z)-octadecatrienoyl,2-hexadecanoyl, 18:3(9Z,12Z,15Z)/16:0) + Reduced ferredoxin + 2 H2O + 4 NADP+  (chloroplast)
   Genes: Cre01.g038600.t1.2 and (Cre16.g658400.t1.2 or Cre17.g700950.t1.2 or Cre03.g183850.t1.2 or Cre06.g306350.t1.2 or Cre07.g334800.t1.2 or Cre07.g334800.t2.1)

12. phosphatidylglycerol palmitate-delta3t-desaturase (18:3(9Z,12Z,15Z)/16:1(3E))
   Phosphatidylglycerol (1-(9Z,12Z,15Z)-octadecatrienoyl,2-hexadecanoyl, 18:3(9Z,12Z,15Z)/16:0) + Oxidized ferredoxin + O2 + 4 NADPH → Phosphatidylglycerol (1-(9Z,12Z,15Z)-octadecatrienoyl,2-(3E)-hexadecenoyl, 18:3(9Z,12Z,15Z)/16:1(3E)) + Reduced ferredoxin + 2 H2O + 4 NADP+  (chloroplast)
   Genes: Cre16.g658400.t1.2 or Cre17.g700950.t1.2 or Cre03.g183850.t1.2 or Cre06.g306350.t1.2 or Cre07.g334800.t1.2 or Cre07.g334800.t2.1

13. CDP-diacylglycerol synthetase (18:1(11Z)/16:0)
   CTP + 1-(11Z)-octadecenoyl,2-hexadecanoyl-sn-glycerol 3-phosphate + 3 H+ → Diphosphate + CDP-1-(9Z)-octadecenoyl,2-hexadecanoyl-sn-glycerol  (cytosol)
   Genes: Cre12.g489050.t1.2 or Cre03.g186200.t1.2

14. CDP-diacylglycerol: myo-inositol 3-phosphatidyltransferase (18:1(11Z)/16:0)
   CDP-1-(9Z)-octadecenoyl,2-hexadecanoyl-sn-glycerol + myo-Inositol → CMP + 1-Phosphatidyl-D-myo-inositol (1-(11Z)-octadecenoyl,2-hexadecanoyl, 18:1(11Z)/16:0) + 2 H+  (cytosol)
   Genes: Cre10.g419800.t1.2

15. phosphatidylglycerolphosphate synthase (18:1(11Z)/16:0)
   CDP-1-(9Z)-octadecenoyl,2-hexadecanoyl-sn-glycerol + Glycerol 3-phosphate → CMP + Phosphatidylglycerophosphate (1-(11Z)-octadecenoyl,2-hexadecanoyl, 18:1(11Z)/16:0)  (cytosol)
   Genes: Cre02.g095106.t1.1 or Cre13.g604700.t1.1 or Cre03.g162601.t1.1

16. phosphatidylglycerol phosphate phosphatase (18:1(11Z)/16:0)
   Phosphatidylglycerophosphate (1-(11Z)-octadecenoyl,2-hexadecanoyl, 18:1(11Z)/16:0) + H2O → Phosphatidylglycerol (1-(11Z)-octadecenoyl,2-hexadecanoyl, 18:1(11Z)/16:0) + Phosphate + 2 H+  (cytosol)

17. CDP-diacylglycerol synthetase (18:1(11Z)/16:0), chloroplast
   CTP + 1-(11Z)-octadecenoyl,2-hexadecanoyl-sn-glycerol 3-phosphate + 2 H+ → Diphosphate + CDP-1-(9Z)-octadecenoyl,2-hexadecanoyl-sn-glycerol  (chloroplast)
   Genes: Cre12.g489050.t1.2 or Cre03.g186200.t1.2

18. CDP-diacylglycerol synthetase (18:1(9Z)/16:0)
   CTP + 1-(9Z)-octadecenoyl,2-hexadecanoyl-sn-glycerol 3-phosphate + 3 H+ → Diphosphate + CDP-1-(11Z)-octadecenoyl,2-hexadecanoyl-sn-glycerol  (cytosol)
   Genes: Cre12.g489050.t1.2 or Cre03.g186200.t1.2

19. CDP-diacylglycerol: myo-inositol 3-phosphatidyltransferase (18:1(9Z)/16:0)
   CDP-1-(11Z)-octadecenoyl,2-hexadecanoyl-sn-glycerol + myo-Inositol → CMP + 1-Phosphatidyl-D-myo-inositol (1-(9Z)-octadecenoyl,2-hexadecanoyl, 18:1(9Z)/16:0) + 2 H+  (cytosol)
   Genes: Cre10.g419800.t1.2

20. phosphatidylglycerolphosphate synthase (18:1(9Z)/16:0)
   CDP-1-(11Z)-octadecenoyl,2-hexadecanoyl-sn-glycerol + Glycerol 3-phosphate → CMP + Phosphatidylglycerophosphate (1-(9Z)-octadecenoyl,2-hexadecanoyl, 18:1(9Z)/16:0)  (cytosol)
   Genes: Cre02.g095106.t1.1 or Cre13.g604700.t1.1 or Cre03.g162601.t1.1

21. phosphatidylglycerol phosphate phosphatase (18:1(9Z)/16:0)
   Phosphatidylglycerophosphate (1-(9Z)-octadecenoyl,2-hexadecanoyl, 18:1(9Z)/16:0) + H2O → Phosphatidylglycerol (1-(9Z)-octadecenoyl,2-hexadecanoyl, 18:1(9Z)/16:0) + Phosphate + 2 H+  (cytosol)

22. CDP-diacylglycerol synthetase (18:1(9Z)/16:0), chloroplast
   CTP + 1-(9Z)-octadecenoyl,2-hexadecanoyl-sn-glycerol 3-phosphate + 2 H+ → Diphosphate + CDP-1-(11Z)-octadecenoyl,2-hexadecanoyl-sn-glycerol  (chloroplast)
   Genes: Cre12.g489050.t1.2 or Cre03.g186200.t1.2

23. serine decarboxylase, EC 4.1.1
   L-Serine + H+ → Ethanolamine + CO2  (cytosol)
   Genes: Cre01.g038250.t1.2

24. ethanolamine kinase, EC 2.7.1.82
   ATP + Ethanolamine → ADP + Ethanolamine phosphate + H+  (cytosol)
   Genes: Cre06.g291600.t1.1 or Cre06.g291600.t2.1

25. CTP: phosphatidylethanolamine cytidylyltransferase, EC 2.7.7.14
   CTP + Ethanolamine phosphate + H+ → Diphosphate + CDPethanolamine  (cytosol)
   Genes: Cre12.g539000.t1.2

26. CDP-ethanolamine: diacylglycerol ethanolamine phosphotransferase (18:0/18:1(9Z))
   CDPethanolamine + 1,2-Diacyl-sn-glycerol (1-octadecanoyl,2-(9Z)-octadecenoyl, 18:0/18:1(9Z)) → CMP + phosphatidylethanolamine (18:0/18:1(9Z)) + H+  (cytosol)
   Genes: Cre12.g538450.t1.2

27. phospholipase A2 (18:0/18:1(9Z))
   phosphatidylethanolamine (18:0/18:1(9Z)) + H2O → 1-Acyl-sn-glycero-3-phosphoethanolamine (18:0) + octadecenoate (18:1(9Z)) + H+  (cytosol)
   Genes: Cre02.g095000.t1.2 or Cre10.g425100.t1.2

28. 1-acylglycerophosphoethanolamine O-acyltransferase (18:0/18:1(9Z))
   1-Acyl-sn-glycero-3-phosphoethanolamine (18:0) + (9Z)-octadecenoyl-coa → phosphatidylethanolamine (18:0/18:1(9Z)) + CoA  (cytosol)
   Genes: Cre17.g707300.t1.2 or Cre03.g182650.t1.2 or Cre12.g537641.t1.1 or Cre10.g460350.t1.1 or Cre05.g248150.t1.2

29. phospholipase D (18:0/18:1(9Z))
   phosphatidylethanolamine (18:0/18:1(9Z)) + H2O → Ethanolamine + 1-octadecanoyl,2-(9Z)-octadecenoyl-sn-glycerol 3-phosphate + H+  (cytosol)
   Genes: Cre13.g591900.t1.2

30. 1-acylglycerophosphoethanolamine O-acyltransferase (18:0/18:2(9Z,12Z))
   1-Acyl-sn-glycero-3-phosphoethanolamine (18:0) + linoleic coenzyme A → phosphatidylethanolamine (18:0/18:2(9Z,12Z)) + CoA  (cytosol)
   Genes: Cre17.g707300.t1.2 or Cre03.g182650.t1.2 or Cre12.g537641.t1.1 or Cre10.g460350.t1.1 or Cre05.g248150.t1.2

31. phospholipase A2 (18:0/18:2(9Z,12Z))
   phosphatidylethanolamine (18:0/18:2(9Z,12Z)) + H2O → 1-Acyl-sn-glycero-3-phosphoethanolamine (18:0) + linoleic acid (all cis C18:2) n-6 + H+  (cytosol)
   Genes: Cre02.g095000.t1.2 or Cre10.g425100.t1.2

32. 1-acylglycerophosphoethanolamine O-acyltransferase (18:0/18:3(5Z,12Z,15Z))
   1-Acyl-sn-glycero-3-phosphoethanolamine (18:0) + pinolenyl-coa → phosphatidylethanolamine (18:0/18:3(5Z,9Z,12Z)) + CoA  (cytosol)
   Genes: Cre17.g707300.t1.2 or Cre03.g182650.t1.2 or Cre12.g537641.t1.1 or Cre10.g460350.t1.1 or Cre05.g248150.t1.2

33. phospholipase A2 (18:0/18:3(5Z,12Z,15Z))
   phosphatidylethanolamine (18:0/18:3(5Z,9Z,12Z)) + H2O → 1-Acyl-sn-glycero-3-phosphoethanolamine (18:0) + pinolenic acid (18:3(5Z,9Z,12Z)) + H+  (cytosol)
   Genes: Cre02.g095000.t1.2 or Cre10.g425100.t1.2

34. 1-acylglycerophosphoethanolamine O-acyltransferase (18:0/18:4(5Z,9Z,12Z,15Z))
   1-Acyl-sn-glycero-3-phosphoethanolamine (18:0) + coniferonyl-coa → phosphatidylethanolamine (18:0/18:4(5Z,9Z,12Z,15Z)) + CoA  (cytosol)
   Genes: Cre17.g707300.t1.2 or Cre03.g182650.t1.2 or Cre12.g537641.t1.1 or Cre10.g460350.t1.1 or Cre05.g248150.t1.2

35. phospholipase A2 (18:0/18:4(5Z,9Z,12Z,15Z))
   phosphatidylethanolamine (18:0/18:4(5Z,9Z,12Z,15Z)) + H2O → 1-Acyl-sn-glycero-3-phosphoethanolamine (18:0) + coniferonic acid (18:4(5Z,9Z,12Z,15Z))  (cytosol)
   Genes: Cre02.g095000.t1.2 or Cre10.g425100.t1.2

36. lysophospholipase (18:0)
   1-Acyl-sn-glycero-3-phosphoethanolamine (18:0) + H2O → octadecanoate (n-C18:0) + sn-Glycero-3-phosphoethanolamine + H+  (cytosol)
   Genes: Cre06.g262400.t1.1 or Cre03.g164350.t1.1 or Cre10.g425100.t1.2

37. glycerophosphodiester phosphodiesterase, EC 3.1.4.2, 3.1.4.46
   sn-Glycero-3-phosphoethanolamine + H2O → Ethanolamine + Glycerol 3-phosphate + H+  (cytosol)
   Genes: Cre16.g683850.t1.1 or Cre16.g683900.t1.1 or Cre17.g699850.t1.2 or Cre03.g203600.t1.2

38. phospholipase D (18:0/18:4(5Z,9Z,12Z,15Z))
   phosphatidylethanolamine (18:0/18:4(5Z,9Z,12Z,15Z)) + H2O → Ethanolamine + 1-octadecanoyl,2-(5Z,9Z,12Z,15Z)-octadecatetraenoyl-sn-glycerol 3-phosphate + H+  (cytosol)
   Genes: Cre13.g591900.t1.2

39. phospholipase D (18:0/18:3(5Z,12Z,15Z))
   phosphatidylethanolamine (18:0/18:3(5Z,9Z,12Z)) + H2O → Ethanolamine + 1-octadecanoyl,2-(5Z,9Z,12Z)-octadecatrienoyl-sn-glycerol 3-phosphate + H+  (cytosol)
   Genes: Cre13.g591900.t1.2

40. phospholipase D (18:0/18:2(9Z,12Z))
   phosphatidylethanolamine (18:0/18:2(9Z,12Z)) + H2O → Ethanolamine + 1-octadecanoyl,2-(9Z,12Z)-octadecadienoyl-sn-glycerol 3-phosphate + H+  (cytosol)
   Genes: Cre13.g591900.t1.2

41. CDP-ethanolamine: diacylglycerol ethanolamine phosphotransferase (18:1(11Z)/18:1(9Z))
   CDPethanolamine + 1,2-Diacyl-sn-glycerol (1-(11Z)-octadecenoyl,2-(9Z)-octadecenoyl, 18:1(11Z)/18:1(9Z)) → CMP + phosphatidylethanolamine (18:1(11Z)/18:1(9Z)) + H+  (cytosol)
   Genes: Cre12.g538450.t1.2

42. phospholipase A2 (18:1(11Z)/18:1(9Z))
   phosphatidylethanolamine (18:1(11Z)/18:1(9Z)) + H2O → 1-Acyl-sn-glycero-3-phosphoethanolamine (18:1(11Z)) + octadecenoate (18:1(9Z)) + H+  (cytosol)
   Genes: Cre02.g095000.t1.2 or Cre10.g425100.t1.2

43. 1-acylglycerophosphoethanolamine O-acyltransferase (18:1(11Z)/18:1(9Z))
   1-Acyl-sn-glycero-3-phosphoethanolamine (18:1(11Z)) + (9Z)-octadecenoyl-coa → phosphatidylethanolamine (18:1(11Z)/18:1(9Z)) + CoA  (cytosol)
   Genes: Cre17.g707300.t1.2 or Cre03.g182650.t1.2 or Cre12.g537641.t1.1 or Cre10.g460350.t1.1 or Cre05.g248150.t1.2

44. phospholipase D (18:1(11Z)/18:1(9Z))
   phosphatidylethanolamine (18:1(11Z)/18:1(9Z)) + H2O → Ethanolamine + 1-(11Z)-octadecenoyl,2-(9Z)-octadecenoyl-sn-glycerol 3-phosphate + H+  (cytosol)
   Genes: Cre13.g591900.t1.2

45. 1-acylglycerophosphoethanolamine O-acyltransferase (18:1(11Z)/18:2(9Z,12Z))
   1-Acyl-sn-glycero-3-phosphoethanolamine (18:1(11Z)) + linoleic coenzyme A → phosphatidylethanolamine (18:1(11Z)/18:2(9Z,12Z)) + CoA  (cytosol)
   Genes: Cre17.g707300.t1.2 or Cre03.g182650.t1.2 or Cre12.g537641.t1.1 or Cre10.g460350.t1.1 or Cre05.g248150.t1.2

46. phospholipase A2 (18:1(11Z)/18:2(9Z,12Z))
   phosphatidylethanolamine (18:1(11Z)/18:2(9Z,12Z)) + H2O → 1-Acyl-sn-glycero-3-phosphoethanolamine (18:1(11Z)) + linoleic acid (all cis C18:2) n-6 + H+  (cytosol)
   Genes: Cre02.g095000.t1.2 or Cre10.g425100.t1.2

47. 1-acylglycerophosphoethanolamine O-acyltransferase (18:1(11Z)/18:3(5Z,12Z,15Z))
   1-Acyl-sn-glycero-3-phosphoethanolamine (18:1(11Z)) + pinolenyl-coa → phosphatidylethanolamine (18:1(11Z)/18:3(5Z,9Z,12Z)) + CoA  (cytosol)
   Genes: Cre17.g707300.t1.2 or Cre03.g182650.t1.2 or Cre12.g537641.t1.1 or Cre10.g460350.t1.1 or Cre05.g248150.t1.2

48. phospholipase A2 (18:1(11Z)/18:3(5Z,12Z,15Z))
   phosphatidylethanolamine (18:1(11Z)/18:3(5Z,9Z,12Z)) + H2O → 1-Acyl-sn-glycero-3-phosphoethanolamine (18:1(11Z)) + pinolenic acid (18:3(5Z,9Z,12Z)) + H+  (cytosol)
   Genes: Cre02.g095000.t1.2 or Cre10.g425100.t1.2

49. 1-acylglycerophosphoethanolamine O-acyltransferase (18:1(11Z)/18:4(5Z,9Z,12Z,15Z))
   1-Acyl-sn-glycero-3-phosphoethanolamine (18:1(11Z)) + coniferonyl-coa → phosphatidylethanolamine (18:1(11Z)/18:4(5Z,9Z,12Z,15Z)) + CoA  (cytosol)
   Genes: Cre17.g707300.t1.2 or Cre03.g182650.t1.2 or Cre12.g537641.t1.1 or Cre10.g460350.t1.1 or Cre05.g248150.t1.2

50. phospholipase A2 (18:1(11Z)/18:4(5Z,9Z,12Z,15Z))
   phosphatidylethanolamine (18:1(11Z)/18:4(5Z,9Z,12Z,15Z)) + H2O → 1-Acyl-sn-glycero-3-phosphoethanolamine (18:1(11Z)) + coniferonic acid (18:4(5Z,9Z,12Z,15Z))  (cytosol)
   Genes: Cre02.g095000.t1.2 or Cre10.g425100.t1.2

51. lysophospholipase (18:1(11Z))
   1-Acyl-sn-glycero-3-phosphoethanolamine (18:1(11Z)) + H2O → octadecenoate (18:1(11Z)) + sn-Glycero-3-phosphoethanolamine + H+  (cytosol)
   Genes: Cre06.g262400.t1.1 or Cre03.g164350.t1.1 or Cre10.g425100.t1.2

52. phospholipase D (18:1(11Z)/18:4(5Z,9Z,12Z,15Z))
   phosphatidylethanolamine (18:1(11Z)/18:4(5Z,9Z,12Z,15Z)) + H2O → Ethanolamine + 1-(11Z)-octadecenoyl,2-(5Z,9Z,12Z,15Z)-octadecatetraenoyl-sn-glycerol 3-phosphate + H+  (cytosol)
   Genes: Cre13.g591900.t1.2

53. phospholipase D (18:1(11Z)/18:3(5Z,12Z,15Z))
   phosphatidylethanolamine (18:1(11Z)/18:3(5Z,9Z,12Z)) + H2O → Ethanolamine + 1-(11Z)-octadecenoyl,2-(5Z,9Z,12Z)-octadecatrienoyl-sn-glycerol 3-phosphate + H+  (cytosol)
   Genes: Cre13.g591900.t1.2

54. phospholipase D (18:1(11Z)/18:2(9Z,12Z))
   phosphatidylethanolamine (18:1(11Z)/18:2(9Z,12Z)) + H2O → Ethanolamine + 1-(11Z)-octadecenoyl,2-(9Z,12Z)-octadecadienoyl-sn-glycerol 3-phosphate + H+  (cytosol)
   Genes: Cre13.g591900.t1.2

55. CDP-ethanolamine: diacylglycerol ethanolamine phosphotransferase (18:1(9Z)/18:1(9Z))
   CDPethanolamine + 1,2-Diacyl-sn-glycerol (1,2-di-(9Z)-octadecenoyl, 18:1(9Z)/18:1(9Z)) → CMP + phosphatidylethanolamine (18:1(9Z)/18:1(9Z)) + H+  (cytosol)
   Genes: Cre12.g538450.t1.2

56. phospholipase A2 (18:1(9Z)/18:1(9Z))
   phosphatidylethanolamine (18:1(9Z)/18:1(9Z)) + H2O → 1-Acyl-sn-glycero-3-phosphoethanolamine (18:1(9Z)) + octadecenoate (18:1(9Z)) + H+  (cytosol)
   Genes: Cre02.g095000.t1.2 or Cre10.g425100.t1.2

57. 1-acylglycerophosphoethanolamine O-acyltransferase (18:1(9Z)/18:1(9Z))
   1-Acyl-sn-glycero-3-phosphoethanolamine (18:1(9Z)) + (9Z)-octadecenoyl-coa → phosphatidylethanolamine (18:1(9Z)/18:1(9Z)) + CoA  (cytosol)
   Genes: Cre17.g707300.t1.2 or Cre03.g182650.t1.2 or Cre12.g537641.t1.1 or Cre10.g460350.t1.1 or Cre05.g248150.t1.2

58. phospholipase D (18:1(9Z)/18:1(9Z))
   phosphatidylethanolamine (18:1(9Z)/18:1(9Z)) + H2O → Ethanolamine + 1,2-di-(9Z)-octadecenoyl-sn-glycerol 3-phosphate + H+  (cytosol)
   Genes: Cre13.g591900.t1.2

59. 1-acylglycerophosphoethanolamine O-acyltransferase (18:1(9Z)/18:2(9Z,12Z))
   1-Acyl-sn-glycero-3-phosphoethanolamine (18:1(9Z)) + linoleic coenzyme A → phosphatidylethanolamine (18:1(9Z)/18:2(9Z,12Z)) + CoA  (cytosol)
   Genes: Cre17.g707300.t1.2 or Cre03.g182650.t1.2 or Cre12.g537641.t1.1 or Cre10.g460350.t1.1 or Cre05.g248150.t1.2

60. phospholipase A2 (18:1(9Z)/18:2(9Z,12Z))
   phosphatidylethanolamine (18:1(9Z)/18:2(9Z,12Z)) + H2O → 1-Acyl-sn-glycero-3-phosphoethanolamine (18:1(9Z)) + linoleic acid (all cis C18:2) n-6 + H+  (cytosol)
   Genes: Cre02.g095000.t1.2 or Cre10.g425100.t1.2

61. 1-acylglycerophosphoethanolamine O-acyltransferase (18:1(9Z)/18:3(5Z,12Z,15Z))
   1-Acyl-sn-glycero-3-phosphoethanolamine (18:1(9Z)) + pinolenyl-coa → phosphatidylethanolamine (18:1(9Z)/18:3(5Z,9Z,12Z)) + CoA  (cytosol)
   Genes: Cre17.g707300.t1.2 or Cre03.g182650.t1.2 or Cre12.g537641.t1.1 or Cre10.g460350.t1.1 or Cre05.g248150.t1.2

62. phospholipase A2 (18:1(9Z)/18:3(5Z,12Z,15Z))
   phosphatidylethanolamine (18:1(9Z)/18:3(5Z,9Z,12Z)) + H2O → 1-Acyl-sn-glycero-3-phosphoethanolamine (18:1(9Z)) + pinolenic acid (18:3(5Z,9Z,12Z)) + H+  (cytosol)
   Genes: Cre02.g095000.t1.2 or Cre10.g425100.t1.2

63. 1-acylglycerophosphoethanolamine O-acyltransferase (18:1(9Z)/18:4(5Z,9Z,12Z,15Z))
   1-Acyl-sn-glycero-3-phosphoethanolamine (18:1(9Z)) + coniferonyl-coa → phosphatidylethanolamine (18:1(9Z)/18:4(5Z,9Z,12Z,15Z)) + CoA  (cytosol)
   Genes: Cre17.g707300.t1.2 or Cre03.g182650.t1.2 or Cre12.g537641.t1.1 or Cre10.g460350.t1.1 or Cre05.g248150.t1.2

64. phospholipase A2 (18:1(9Z)/18:4(5Z,9Z,12Z,15Z))
   phosphatidylethanolamine (18:1(9Z)/18:4(5Z,9Z,12Z,15Z)) + H2O → 1-Acyl-sn-glycero-3-phosphoethanolamine (18:1(9Z)) + coniferonic acid (18:4(5Z,9Z,12Z,15Z))  (cytosol)
   Genes: Cre02.g095000.t1.2 or Cre10.g425100.t1.2

65. lysophospholipase (18:1(9Z))
   1-Acyl-sn-glycero-3-phosphoethanolamine (18:1(9Z)) + H2O → octadecenoate (18:1(9Z)) + sn-Glycero-3-phosphoethanolamine + H+  (cytosol)
   Genes: Cre06.g262400.t1.1 or Cre03.g164350.t1.1 or Cre10.g425100.t1.2

66. phospholipase D (18:1(9Z)/18:4(5Z,9Z,12Z,15Z))
   phosphatidylethanolamine (18:1(9Z)/18:4(5Z,9Z,12Z,15Z)) + H2O → Ethanolamine + 1-(9Z)-octadecenoyl,2-(5Z,9Z,12Z,15Z)-octadecatetraenoyl-sn-glycerol 3-phosphate + H+  (cytosol)
   Genes: Cre13.g591900.t1.2

67. phospholipase D (18:1(9Z)/18:3(5Z,12Z,15Z))
   phosphatidylethanolamine (18:1(9Z)/18:3(5Z,9Z,12Z)) + H2O → Ethanolamine + 1-(9Z)-octadecenoyl,2-(5Z,9Z,12Z)-octadecatrienoyl-sn-glycerol 3-phosphate + H+  (cytosol)
   Genes: Cre13.g591900.t1.2

68. phospholipase D (18:1(9Z)/18:2(9Z,12Z))
   phosphatidylethanolamine (18:1(9Z)/18:2(9Z,12Z)) + H2O → Ethanolamine + 1-(9Z)-octadecenoyl,2-(9Z,12Z)-octadecadienoyl-sn-glycerol 3-phosphate + H+  (cytosol)
   Genes: Cre13.g591900.t1.2

69. ATP:glycerone phosphotransferase, EC 2.7.1.121
   ATP + Dihydroxyacetone → ADP + Dihydroxyacetone phosphate + H+  (cytosol)
   Genes: Cre13.g607450.t1.1

70. glycerol-3-phosphate dehydrogenase (FAD)
   Dihydroxyacetone phosphate + FADH2 → Glycerol 3-phosphate + FAD  (cytosol)
   Genes: Cre13.g577450.t1.1

71. 1-acylglycerophosphoethanolamine O-acyltransferase (18:2(9Z,12Z)/18:3(5Z,12Z,15Z))
   1-Acyl-sn-glycero-3-phosphoethanolamine (18:2(9Z,12Z)) + pinolenyl-coa → phosphatidylethanolamine (18:2(9Z,12Z)/18:3(5Z,9Z,12Z)) + CoA  (cytosol)
   Genes: Cre17.g707300.t1.2 or Cre03.g182650.t1.2 or Cre12.g537641.t1.1 or Cre10.g460350.t1.1 or Cre05.g248150.t1.2

72. phospholipase A2 (18:2(9Z,12Z)/18:3(5Z,12Z,15Z))
   phosphatidylethanolamine (18:2(9Z,12Z)/18:3(5Z,9Z,12Z)) + H2O → 1-Acyl-sn-glycero-3-phosphoethanolamine (18:2(9Z,12Z)) + pinolenic acid (18:3(5Z,9Z,12Z)) + H+  (cytosol)
   Genes: Cre02.g095000.t1.2 or Cre10.g425100.t1.2

73. lysophospholipase (18:2(9Z,12Z))
   1-Acyl-sn-glycero-3-phosphoethanolamine (18:2(9Z,12Z)) + H2O → linoleic acid (all cis C18:2) n-6 + sn-Glycero-3-phosphoethanolamine + H+  (cytosol)
   Genes: Cre06.g262400.t1.1 or Cre03.g164350.t1.1 or Cre10.g425100.t1.2

74. phospholipase D (18:2(9Z,12Z)/18:3(5Z,12Z,15Z))
   phosphatidylethanolamine (18:2(9Z,12Z)/18:3(5Z,9Z,12Z)) + H2O → Ethanolamine + 1-(9Z,12Z)-octadecadienoyl,2-(5Z,9Z,12Z)-octadecatrienoyl-sn-glycerol 3-phosphate + H+  (cytosol)
   Genes: Cre13.g591900.t1.2

Subsystem: Glycerophospholipid metabolism